De Novo Triacylglycerol Biosynthesis TG(a-21:0/a-17:0/i-15:0) (SMP0103230, PW104270)

Organism: Mus musculus
Category: Metabolic
Propagated by homology from PW039223

Summary
A triglyceride (TG, triacylglycerol, TAG, or triacylglyceride) is an ester derived from glycerol and three fatty acids. Triglycerides are the main constituents of body fat in humans and other animals, as well as vegetable fat. They are also present in the blood to enable the bidirectional transference of adipose fat and blood glucose from the liver, and are a major component of human skin oils (Wikipedia). De novo biosynthesis of triglycerides is also known as the phosphatidic acid pathway, and it is mainly associated with the liver and adipose tissue. All membrane-localized enzymes are coloured dark green in the image. First, dihydroxyacetone phosphate (or glycerone phosphate) from glycolysis is used by the cytosolic enzyme glycerol-3-phosphate dehydrogenase [NAD(+)] to synthesize sn-glycerol 3-phosphate. Second, the mitochondrial outer membrane enzyme glycerol-3-phosphate acyltransferase esterifies an acyl-group to the sn-1 position of sn-glycerol 3-phosphate to form 1-acyl-sn-glycerol 3-phosphate (lysophosphatidic acid or LPA). The next three steps are localized to the endoplasmic reticulum membrane. The enzyme 1-acyl-sn-glycerol-3-phosphate acyltransferase converts LPA into phosphatidic acid (1,2-diacyl-sn-glycerol 3-phosphate) by esterifying an acyl-group to the sn-2 position of the glycerol backbone. Next, magnesium-dependent phosphatidate phosphatase catalyzes the conversion of phosphatidic acid into diacylglycerol. Last, the enzyme diacylglycerol O-acyltransferase synthesizes triacylglycerol from diacylglycerol and a fatty acyl-CoA.

Proteins
Diacylglycerol O-acyltransferase 1 (Dgat1, Q9Z2A7); Glycerol-3-phosphate acyltransferase 1, mitochondrial (Gpam, Q61586); Phosphatidate phosphatase LPIN1 (Lpin1, Q91ZP3); 1-acyl-sn-glycerol-3-phosphate acyltransferase beta (Agpat2, Q8K3K7); Glycerol-3-phosphate dehydrogenase [NAD(+)], cytoplasmic (Gpd1, P13707)

Metabolites
Anteisoheneicosanoyl-CoA; Anteisoheptadecanoyl-CoA; Coenzyme A; DG(a-21:0/a-17:0/0:0); Dihydroxyacetone phosphate; Glycerol 3-phosphate; Hydrogen Ion; Isopentadecanoyl-CoA; LPA(a-21:0/0:0); NAD; NADH; PA(a-21:0/a-17:0); Phosphate; TG(a-21:0/a-17:0/i-15:0); Water

Steps
1. NADH + Dihydroxyacetone phosphate + Hydrogen Ion => NAD + Glycerol 3-phosphate; catalysed by Glycerol-3-phosphate dehydrogenase [NAD(+)], cytoplasmic (Gpd1)
2. Anteisoheneicosanoyl-CoA + Glycerol 3-phosphate => Coenzyme A + LPA(a-21:0/0:0); catalysed by Glycerol-3-phosphate acyltransferase 1, mitochondrial (Gpam)
3. Transport: LPA(a-21:0/0:0) [Mitochondrial Outer Membrane] => LPA(a-21:0/0:0) [Endoplasmic Reticulum Membrane]
4. Anteisoheptadecanoyl-CoA + LPA(a-21:0/0:0) => Coenzyme A + PA(a-21:0/a-17:0); catalysed by 1-acyl-sn-glycerol-3-phosphate acyltransferase beta (Agpat2)
5. Water + PA(a-21:0/a-17:0) => DG(a-21:0/a-17:0/0:0) + Phosphate; catalysed by Phosphatidate phosphatase LPIN1 (Lpin1)
6. DG(a-21:0/a-17:0/0:0) + Isopentadecanoyl-CoA => Coenzyme A + TG(a-21:0/a-17:0/i-15:0); catalysed by Diacylglycerol O-acyltransferase 1 (Dgat1)

Linked pathways
Glycolysis via Dihydroxyacetone phosphate

References
PMID 8944226